MetaCyc:geranylgeranyl diphosphate biosynthesis in an organism or community that the file does not name
Subsystem of Model Exported from COBRA Toolbox (emilpaulitz/PCM), a genome-scale metabolic model of an organism or community that the file does not name. It holds 16 reactions and 8 genes.

reaction | equation | compartment | EC | gene rule | PMID
GPPS_h_EXP_1: geranylgeranyl pyrophosphate synthetase d0 | [PR0101] Isopentenyl_diphosphate + [PR010301] trans_trans-Farnesyl_diphosphate -> Diphosphate, Pyrophosphate + Geranylgeranyl_diphosphate | chloroplast | 2.5.1.29 | ATws_4_2G18620 | -
GPPS_h_REV_EXP_1: geranylgeranyl_pyrophosphate_synthetase_d0 (reversible) | Diphosphate, Pyrophosphate + Geranylgeranyl_diphosphate -> [PR0101] Isopentenyl_diphosphate + [PR010301] trans_trans-Farnesyl_diphosphate | chloroplast | 2.5.1.29 | ATws_4_2G18620 | -
GPPS_h_EXP_2: geranylgeranyl pyrophosphate synthetase d0 | [PR0101] Isopentenyl_diphosphate + [PR010301] trans_trans-Farnesyl_diphosphate -> Diphosphate, Pyrophosphate + Geranylgeranyl_diphosphate | chloroplast | 2.5.1.29 | ATws_4_3G23600 | -
GPPS_h_REV_EXP_2: geranylgeranyl_pyrophosphate_synthetase_d0 (reversible) | Diphosphate, Pyrophosphate + Geranylgeranyl_diphosphate -> [PR0101] Isopentenyl_diphosphate + [PR010301] trans_trans-Farnesyl_diphosphate | chloroplast | 2.5.1.29 | ATws_4_3G23600 | -
GPPS_h_EXP_3: geranylgeranyl pyrophosphate synthetase d0 | [PR0101] Isopentenyl_diphosphate + [PR010301] trans_trans-Farnesyl_diphosphate -> Diphosphate, Pyrophosphate + Geranylgeranyl_diphosphate | chloroplast | 2.5.1.29 | ATws_4_3G23630 | -
GPPS_h_REV_EXP_3: geranylgeranyl_pyrophosphate_synthetase_d0 (reversible) | Diphosphate, Pyrophosphate + Geranylgeranyl_diphosphate -> [PR0101] Isopentenyl_diphosphate + [PR010301] trans_trans-Farnesyl_diphosphate | chloroplast | 2.5.1.29 | ATws_4_3G23630 | -
GPPS_h_EXP_4: geranylgeranyl pyrophosphate synthetase d0 | [PR0101] Isopentenyl_diphosphate + [PR010301] trans_trans-Farnesyl_diphosphate -> Diphosphate, Pyrophosphate + Geranylgeranyl_diphosphate | chloroplast | 2.5.1.29 | ATws_4_3G23650 | -
GPPS_h_REV_EXP_4: geranylgeranyl_pyrophosphate_synthetase_d0 (reversible) | Diphosphate, Pyrophosphate + Geranylgeranyl_diphosphate -> [PR0101] Isopentenyl_diphosphate + [PR010301] trans_trans-Farnesyl_diphosphate | chloroplast | 2.5.1.29 | ATws_4_3G23650 | -
GPPS_h_EXP_5: geranylgeranyl pyrophosphate synthetase d0 | [PR0101] Isopentenyl_diphosphate + [PR010301] trans_trans-Farnesyl_diphosphate -> Diphosphate, Pyrophosphate + Geranylgeranyl_diphosphate | chloroplast | 2.5.1.29 | ATws_4_3G38060 | -
GPPS_h_REV_EXP_5: geranylgeranyl_pyrophosphate_synthetase_d0 (reversible) | Diphosphate, Pyrophosphate + Geranylgeranyl_diphosphate -> [PR0101] Isopentenyl_diphosphate + [PR010301] trans_trans-Farnesyl_diphosphate | chloroplast | 2.5.1.29 | ATws_4_3G38060 | -
GPPS_h_EXP_6: geranylgeranyl pyrophosphate synthetase d0 | [PR0101] Isopentenyl_diphosphate + [PR010301] trans_trans-Farnesyl_diphosphate -> Diphosphate, Pyrophosphate + Geranylgeranyl_diphosphate | chloroplast | 2.5.1.29 | ATws_4_3G38820 | -
GPPS_h_REV_EXP_6: geranylgeranyl_pyrophosphate_synthetase_d0 (reversible) | Diphosphate, Pyrophosphate + Geranylgeranyl_diphosphate -> [PR0101] Isopentenyl_diphosphate + [PR010301] trans_trans-Farnesyl_diphosphate | chloroplast | 2.5.1.29 | ATws_4_3G38820 | -
GPPS_h_EXP_7: geranylgeranyl pyrophosphate synthetase d0 | [PR0101] Isopentenyl_diphosphate + [PR010301] trans_trans-Farnesyl_diphosphate -> Diphosphate, Pyrophosphate + Geranylgeranyl_diphosphate | chloroplast | 2.5.1.29 | ATws_4_4G44030 | -
GPPS_h_REV_EXP_7: geranylgeranyl_pyrophosphate_synthetase_d0 (reversible) | Diphosphate, Pyrophosphate + Geranylgeranyl_diphosphate -> [PR0101] Isopentenyl_diphosphate + [PR010301] trans_trans-Farnesyl_diphosphate | chloroplast | 2.5.1.29 | ATws_4_4G44030 | -
GPPS_h_EXP_8: geranylgeranyl pyrophosphate synthetase d0 | [PR0101] Isopentenyl_diphosphate + [PR010301] trans_trans-Farnesyl_diphosphate -> Diphosphate, Pyrophosphate + Geranylgeranyl_diphosphate | chloroplast | 2.5.1.29 | ATws_4_4G45660 | -
GPPS_h_REV_EXP_8: geranylgeranyl_pyrophosphate_synthetase_d0 (reversible) | Diphosphate, Pyrophosphate + Geranylgeranyl_diphosphate -> [PR0101] Isopentenyl_diphosphate + [PR010301] trans_trans-Farnesyl_diphosphate | chloroplast | 2.5.1.29 | ATws_4_4G45660 | -

Genes: ATws_4_2G18620, ATws_4_3G23600, ATws_4_3G23630, ATws_4_3G23650, ATws_4_3G38060, ATws_4_3G38820, ATws_4_4G44030, ATws_4_4G45660